One subsystem of Model Exported from COBRA Toolbox (emilpaulitz/PCM), a genome-scale metabolic model of an organism or community that the file does not name: 9 reactions and 5 genes.

reaction | equation | compartment | EC | gene rule | PMID
methylmalonyl-CoA epimerase | (R)-Methylmalonyl-CoA => (S)-Methylmalonyl-CoA | chloroplast | - | - | -
(2S,3R)-3-hydroxybutane-1,2,3-tricarboxylate hydro-lyase | (2S,3R)-3-Hydroxybutane-1,2,3-tricarboxylate => H2O, water + (Z)-But-2-ene-1,2,3-tricarboxylate | chloroplast | - | ATJea_2G13650 | -
malonyl-CoA carboxy-lyase (acetyl-CoA-forming) | H+, proton + [FA0705] CoA 3:1;O2 [Malonyl-Coenzyme A] => [FA0705] CoA 2:0 [Acetyl coenzyme A] + CO2, carbon dioxide | chloroplast | - | - | -
3-hydroxypropanoate:NAD+ oxidoreductase | 3-Hydroxypropanoate + NAD+ => NADH + H+, proton + 3-Oxopropanoate | chloroplast | - | - | -
3-hydroxypropanoate:NAD+ oxidoreductase (reversible) | NADH + H+, proton + 3-Oxopropanoate => 3-Hydroxypropanoate + NAD+ | chloroplast | - | - | -
aldose reductase (methylglyoxal) | NADPH + H+, proton + Methylglyoxal => NADP+ + Hydroxyacetone | chloroplast | - | ATJea_1G37890 | -
aldose reductase (methylglyoxal) | NADPH + H+, proton + Methylglyoxal => NADP+ + Hydroxyacetone | chloroplast | - | ATJea_3G53840 | -
aldose reductase (methylglyoxal) | NADPH + H+, proton + Methylglyoxal => NADP+ + Hydroxyacetone | chloroplast | - | ATJea_4G26750 | -
aldose reductase (methylglyoxal) | NADPH + H+, proton + Methylglyoxal => NADP+ + Hydroxyacetone | chloroplast | - | ATJea_5G13770 | -

Genes: ATJea_1G37890, ATJea_3G53840, ATJea_4G26750, ATJea_5G13770, ATJea_2G13650

Subsystem: Propanoate metabolism